Model Exported from COBRA Toolbox (ashi198/GSMM_internship): Butirosin and neomycin biosynthesis
Organism: an organism or community that the file does not name
3 reactions and 3 genes.
The model file names no subsystems; reactions are grouped by the subsystem or pathway that their identifiers have in BiGG, VMH, KEGG or MetaCyc, so a group may be only a fragment of its pathway.

- NAD+ + Reduced FMN <=> NADH + FMN + H+ in the unknownCompartment1. FMNH2:NAD+ oxidoreductase, encoded by COBRAProtein165 [WP_009848201.1] or COBRAProtein857 [WP_017087636.1]. Included by getKEGGModelForOrganism (using HMMs)
- NADP+ + Reduced FMN <=> NADPH + FMN + H+ in the unknownCompartment1. FMNH2:NADP+ oxidoreductase, encoded by COBRAProtein857 [WP_017087636.1]. Included by getKEGGModelForOrganism (using HMMs)
- D-Glucose 6-phosphate <=> Orthophosphate + 2-Deoxy-scyllo-inosose in the unknownCompartment1. D-glucose-6-phosphate phosphate-lyase (2-deoxy-scyllo-inosose-forming), encoded by COBRAProtein534 [WP_017104650.1]. Included by getKEGGModelForOrganism (using HMMs)

Genes: COBRAProtein165, COBRAProtein857, COBRAProtein534